AGORA 1.03 Dermacoccus nishinomiyaensis: Urea cycle
Organism: Dermacoccus nishinomiyaensis
7 reactions and 6 genes.

reaction | equation | compartment | EC | gene rule | PMID
N-acetylglutamate synthase | Acetyl-CoA + L-glutamate(1-) → N-acetyl-L-glutamate(2-) + CoA + H+ | cytosol | 2.3.1.1 | g.244937.CDS.2481 | -
Acetylornithine deacetylase, reversible | N(2)-acetyl-L-ornithine + H2O ⇌ acetate + Ornithine | cytosol | - | g.244937.CDS.655 | -
ornithine carbamoyltransferase | Carbamoyl phosphate + Ornithine ⇌ L-citrulline + H+ + phosphate | cytosol | 2.1.3.3 | g.244937.CDS.1104 | -
Ornithine Decarboxylase | H+ + Ornithine → CO2 + Putrescine | cytosol | 4.1.1.17 | g.244937.CDS.601 | -
Spermidine Synthase | S-Adenosylmethioninamine + Putrescine → 5-Methylthioadenosine + H+ + Spermidine | cytosol | 2.5.1.16 | g.244937.CDS.2314 | -
N-acetyl-g-glutamyl-phosphate reductase | 2-acetamido-5-oxopentanoate + NADP+ + phosphate ⇌ N-acetyl-L-gamma-glutamyl phosphate(3-) + H+ + NADPH | cytosol | 1.2.1.38 | g.244937.CDS.1670 | -
L-Glutamate 5-Semialdehyde Dehydratase (Spontaneous) | L-Glutamate 5-semialdehyde → 1-Pyrroline-5-carboxylate + H2O + H+ | cytosol | - | unknown gene | -

Genes: g.244937.CDS.2481, g.244937.CDS.655, g.244937.CDS.1670, g.244937.CDS.1104, g.244937.CDS.601, g.244937.CDS.2314